s_thermophilus_LMD_9 (BioSystemsUM/lab_models): Pantothenate and CoA biosynthesis
Organism: an organism or community that the file does not name
13 reactions and 12 genes.

1. ATP:pantothenate 4-phosphotransferase Pantothenate and CoA biosynthesis EC:2.7.1.33
   ATP + N-Pantothenoylcysteine => ADP + H+ + N-((R)-4-Phosphopantothenoyl)-L-cysteine  (cytoplasm)
   Genes: STER_0560
   KEGG R04391

2. Phosphopantothenoylcysteine decarboxylase, EC 4.1.1.36
   H+ + N-((R)-4-Phosphopantothenoyl)-L-cysteine => CO2 + Pantetheine 4-phosphate  (cytoplasm)
   Genes: STER_1342
   KEGG R03269

3. ATP:pantetheine 4'-phosphotransferase, EC 2.7.1.33
   ATP + Pantetheine <=> ADP + H+ + Pantetheine 4-phosphate  (cytoplasm)
   Genes: STER_0560
   KEGG R02971

4. Panthetheine phosphate adenylyltransferase, EC 2.7.7.3
   ATP + H+ + Pantetheine 4-phosphate <=> Diphosphate + Dephospho-CoA  (cytoplasm)
   Genes: STER_1245
   KEGG R03035

5. Dephospho-CoA kinase, EC 2.7.1.24
   ATP + Dephospho-CoA => ADP + H+ + Coenzyme A  (cytoplasm)
   Genes: STER_0149
   KEGG R00130

6. Pantothenate kinase, EC 2.7.1.33
   ATP + (R)-Pantothenate => ADP + H+ + D-4-Phosphopantothenate  (cytoplasm)
   Genes: STER_0560
   KEGG R03018

7. 4'-Phosphopantothenate:L-cysteine ligase, EC 6.3.2.5
   ATP + L-Cysteine + D-4-Phosphopantothenate => H+ + AMP + N-((R)-4-Phosphopantothenoyl)-L-cysteine + Diphosphate  (cytoplasm)
   Genes: STER_1342
   KEGG R04230

8. Phosphopantothenate-cysteine ligase, EC 6.3.2.5
   L-Cysteine + D-4-Phosphopantothenate + CTP => H+ + CMP + N-((R)-4-Phosphopantothenoyl)-L-cysteine + Diphosphate  (cytoplasm)
   Genes: STER_1342
   KEGG R04231

9. Valine transaminase, EC 2.6.1.42
   L-Valine + 2-Oxoglutarate <=> L-Glutamate + 3-Methyl-2-oxobutanoate  (cytoplasm)
   Genes: STER_0778
   KEGG R01214

10. R03051_(2-Acetolactate+NADPH+H+=>2,3-Dihydroxy-3-methylbutanoate+NADP+), EC 1.1.1.86
   H+ + Nicotinamide adenine dinucleotide phosphate - reduced + 2-Acetolactate => Nicotinamide adenine dinucleotide phosphate + 2,3-Dihydroxy-3-methylbutanoate  (cytoplasm)
   Genes: STER_0143
   KEGG R03051

11. R01209_(2,3-Dihydroxy-3-methylbutanoate=>3-Methyl-2-oxobutanoicacid+H2O), EC 4.2.1.9
   2,3-Dihydroxy-3-methylbutanoate => H2O + 3-Methyl-2-oxobutanoate  (cytoplasm)
   Genes: STER_1901 or STER_0621
   KEGG R01209

12. Pantoate:NADP+ 2-oxidoreductase, nucleus, EC 1.1.1.169
   2-Dehydropantoate + H+ + Nicotinamide adenine dinucleotide phosphate - reduced => (R)-Pantoate + Nicotinamide adenine dinucleotide phosphate  (cytoplasm)
   Genes: STER_1640
   KEGG R02472

13. R00006_(2-Acetolactate+CO2=>2Pyruvate+H+), EC 2.2.1.6
   CO2 + 2-Acetolactate => H+ + 2 Pyruvate  (cytoplasm)
   Genes: STER_0556 or STER_0406 or STER_1297
   KEGG R00006